One subsystem of Mycobacterium tuberculosis H37Rv SEED model (ModelSEED/ProjectNotebooks), a genome-scale metabolic model of Mycobacterium tuberculosis H37Rv: 4 reactions and 2 genes.
The model file names no subsystems; reactions are grouped by the subsystem or pathway that their identifiers have in BiGG, VMH, KEGG or MetaCyc, so a group may be only a fragment of its pathway.

reaction | equation | compartment | EC | gene rule | PMID
hydrogen-sulfide:NADP+ oxidoreductase | 3 H2O + 3 NADP + H2S ⇌ 3 NADPH + 4 H+ + Sulfite | cytosol | 1.8.1.2 | unknown gene | -
adenosine 3',5'-bisphosphate,sulfite:oxidized-thioredoxin oxidoreductase | 3-phosphoadenylylsulfate + trdrd ⇌ Adenosine 3-5-bisphosphate + Sulfite + trdox | cytosol | 1.8.4.8 | peg.2394 | -
thiosulfate:cyanide sulfurtranserase | HCN + H2S2O3 ⇌ Sulfite + Thiocyanate | cytosol | 2.8.1.1 | peg.2293 | -
thiosulfate:cyanide sulfurtranserase | HCN + H2S2O3 ⇌ Sulfite + Thiocyanate | cytosol | 2.8.1.1 | peg.2293 | -

Genes: peg.2394, peg.2293

Subsystem: Sulfur metabolism